Biosynthesis of amino acids - Helicobacter apodemus
KEGG pathway had01230
Organism: Helicobacter apodemus (Prokaryotes > Bacteria > Campylobacterota > Helicobacter)
Genes are placed on KEGG's reference pathway by orthology. The organism may not use every step.
Only part of this genome's gene assignments is listed here.
Class: Pathway map

[Pentose phosphate pathway, non-oxidative phase, fructose-6P => ribose-5P (module M00007, complete in this genome)]
1) D-Fructose 6-phosphate + D-Glyceraldehyde 3-phosphate <=> D-Erythrose 4-phosphate + D-Xylulose 5-phosphate (R01067, EC 2.2.1.1). Catalysed by transketolase: tkt (CDV25_03410).
2) D-Erythrose 4-phosphate + D-Fructose 6-phosphate <=> Sedoheptulose 7-phosphate + D-Glyceraldehyde 3-phosphate. Reaction R08575.
3) Sedoheptulose 7-phosphate + D-Glyceraldehyde 3-phosphate <=> D-Ribose 5-phosphate + D-Xylulose 5-phosphate (R01641, EC 2.2.1.1). Catalysed by transketolase: tkt.
4) D-Xylulose 5-phosphate <=> D-Ribulose 5-phosphate. D-Ribulose 5-phosphate <=> D-Xylulose 5-phosphate (R01529, EC 5.1.3.1). Catalysed by ribulose-phosphate 3-epimerase: CDV25_02485.
5) D-Ribulose 5-phosphate <=> D-Ribose 5-phosphate. D-Ribose 5-phosphate <=> D-Ribulose 5-phosphate (R01056, EC 5.3.1.6). Catalysed by ribose 5-phosphate isomerase B: rpiB (CDV25_09035).

[Tryptophan biosynthesis, chorismate => tryptophan (module M00023, complete in this genome)]
1) Chorismate => Anthranilate. Chorismate + Ammonia <=> Anthranilate + Pyruvate + H2O (R00985, EC 4.1.3.27). Catalysed by anthranilate synthase component I: CDV25_05795. Alternatively: Chorismate + L-Glutamine <=> Anthranilate + Pyruvate + L-Glutamate (R00986, EC 4.1.3.27). Catalysed by anthranilate synthase component I: CDV25_05795.
2) Anthranilate => N-(5-Phospho-D-ribosyl)anthranilate. Reaction R01073.
3) N-(5-Phospho-D-ribosyl)anthranilate => 1-(2-Carboxyphenylamino)-1-deoxy-D-ribulose 5-phosphate. Reaction R03509.
4) 1-(2-Carboxyphenylamino)-1-deoxy-D-ribulose 5-phosphate => Indoleglycerol phosphate. Reaction R03508.
5) Indoleglycerol phosphate => L-Tryptophan. L-Serine + Indoleglycerol phosphate <=> L-Tryptophan + D-Glyceraldehyde 3-phosphate + H2O (R02722, EC 4.2.1.20). Catalysed by tryptophan synthase alpha chain: trpA (CDV25_05805); tryptophan synthase beta chain: trpB (CDV25_05620).

[Cysteine biosynthesis, serine => cysteine (module M00021, complete in this genome)]
1) L-Serine => O-Acetyl-L-serine. L-Serine + Acetyl-CoA <=> O-Acetyl-L-serine + CoA (R00586, EC 2.3.1.30). Catalysed by serine O-acetyltransferase: cysE (CDV25_03415).
2) O-Acetyl-L-serine + Hydrogen sulfide => L-Cysteine. O-Acetyl-L-serine + Hydrogen sulfide <=> L-Cysteine + Acetate (R00897, EC 2.5.1.47). Catalysed by cysteine synthase: cysK (CDV25_00700).

[Methionine biosynthesis, aspartate => homoserine => methionine (module M00017, partly present)]
1) L-Aspartate => 4-Phospho-L-aspartate. ATP + L-Aspartate <=> ADP + 4-Phospho-L-aspartate (R00480, EC 2.7.2.4). Catalysed by aspartate kinase: CDV25_01980.
2) 4-Phospho-L-aspartate => L-Aspartate 4-semialdehyde. L-Aspartate 4-semialdehyde + Orthophosphate + NADP+ <=> 4-Phospho-L-aspartate + NADPH + H+ (R02291, EC 1.2.1.11). Catalysed by aspartate-semialdehyde dehydrogenase: CDV25_05500.
3) L-Aspartate 4-semialdehyde => L-Homoserine. L-Homoserine + NAD+ <=> L-Aspartate 4-semialdehyde + NADH + H+ (R01773, EC 1.1.1.3). Catalysed by homoserine dehydrogenase: CDV25_07425. Alternatively: L-Homoserine + NADP+ <=> L-Aspartate 4-semialdehyde + NADPH + H+ (R01775, EC 1.1.1.3). Catalysed by homoserine dehydrogenase: CDV25_07425.
4) L-Homoserine => O-Succinyl-L-homoserine. Succinyl-CoA + L-Homoserine <=> CoA + O-Succinyl-L-homoserine (R01777, EC 2.3.1.46). Catalysed by homoserine O-succinyltransferase/O-acetyltransferase: metA (CDV25_03825).
5) O-Succinyl-L-homoserine => L-Cystathionine. Reaction R03260.
6) From the product of step 3: L-Homoserine => O-Phospho-L-homoserine. Reaction R01771.
7) O-Phospho-L-homoserine => L-Cystathionine. Reaction R13363.
8) L-Cystathionine => L-Homocysteine. Reaction R01286.
9) L-Homocysteine => L-Methionine. 5-Methyltetrahydrofolate + L-Homocysteine <=> Tetrahydrofolate + L-Methionine (R00946, EC 2.1.1.13). Catalysed by 5-methyltetrahydrofolate--homocysteine methyltransferase: CDV25_03440. Alternatively: 5-Methyltetrahydropteroyltri-L-glutamate + L-Homocysteine <=> Tetrahydropteroyltri-L-glutamate + L-Methionine (R04405, EC 2.1.1.14). Catalysed by 5-methyltetrahydropteroyltriglutamate--homocysteine methyltransferase: CDV25_07450.

[Lysine biosynthesis, DAP dehydrogenase pathway, aspartate => lysine (module M00526, partly present)]
1) L-Aspartate => 4-Phospho-L-aspartate. Reaction R00480 (CDV25_01980), as in step 1 of module M00017.
2) 4-Phospho-L-aspartate => L-Aspartate 4-semialdehyde. Reaction R02291 (CDV25_05500), as in step 2 of module M00017.
3) L-Aspartate 4-semialdehyde => (2S,4S)-4-Hydroxy-2,3,4,5-tetrahydrodipicolinate. Reaction R10147.
4) (2S,4S)-4-Hydroxy-2,3,4,5-tetrahydrodipicolinate => 2,3,4,5-Tetrahydrodipicolinate. 2,3,4,5-Tetrahydrodipicolinate + NAD+ + H2O <=> (2S,4S)-4-Hydroxy-2,3,4,5-tetrahydrodipicolinate + NADH + H+ (R04198, EC 1.17.1.8). Catalysed by 4-hydroxy-tetrahydrodipicolinate reductase: CDV25_04105. Alternatively: 2,3,4,5-Tetrahydrodipicolinate + NADP+ + H2O <=> (2S,4S)-4-Hydroxy-2,3,4,5-tetrahydrodipicolinate + NADPH + H+ (R04199, EC 1.17.1.8). Catalysed by 4-hydroxy-tetrahydrodipicolinate reductase: CDV25_04105.
5) 2,3,4,5-Tetrahydrodipicolinate => L-2-Amino-6-oxoheptanedioate. L-2-Amino-6-oxoheptanedioate <=> 2,3,4,5-Tetrahydrodipicolinate + H2O (R04336). Non-enzymatic.
6) L-2-Amino-6-oxoheptanedioate => meso-2,6-Diaminoheptanedioate. Reaction R02755.
7) meso-2,6-Diaminoheptanedioate => L-Lysine. meso-2,6-Diaminoheptanedioate <=> L-Lysine + CO2 (R00451, EC 4.1.1.20). Catalysed by diaminopimelate decarboxylase: lysA (CDV25_03480).

[Isoleucine biosynthesis, pyruvate => 2-oxobutanoate (module M00535, partly present)]
1) Pyruvate => (R)-2-Methylmalate. Reaction R07399.
2) (R)-2-Methylmalate => 2-Methylmaleate. (R)-2-Methylmalate <=> 2-Methylmaleate + H2O (R03896, EC 4.2.1.35). Catalysed by 3-isopropylmalate/(R)-2-methylmalate dehydratase large subunit: leuC (CDV25_03770); 3-isopropylmalate/(R)-2-methylmalate dehydratase small subunit: CDV25_05975.
3) 2-Methylmaleate => D-erythro-3-Methylmalate. 2-Methylmaleate + H2O <=> D-erythro-3-Methylmalate (R03898, EC 4.2.1.35). Catalysed by 3-isopropylmalate/(R)-2-methylmalate dehydratase large subunit: leuC; 3-isopropylmalate/(R)-2-methylmalate dehydratase small subunit: CDV25_05975.
4) D-erythro-3-Methylmalate => 2-Oxobutanoate. 2-Oxobutanoate + CO2 + NADH + H+ <=> D-erythro-3-Methylmalate + NAD+ (R00994, EC 1.1.1.85). Catalysed by 3-isopropylmalate dehydrogenase: leuB (CDV25_05980).

[Serine biosynthesis, glycerate-3P => serine (module M00020, partly present)]
1) 3-Phospho-D-glycerate <=> 3-Phosphonooxypyruvate. 3-Phospho-D-glycerate + NAD+ <=> 3-Phosphonooxypyruvate + NADH + H+ (R01513, EC 1.1.1.95). Catalysed by D-3-phosphoglycerate dehydrogenase / 2-oxoglutarate reductase: CDV25_08280.
2) 3-Phosphonooxypyruvate <=> O-Phospho-L-serine. Reaction R04173.
3) O-Phospho-L-serine => L-Serine. O-Phospho-L-serine + H2O <=> L-Serine + Orthophosphate (R00582, EC 3.1.3.3). Catalysed by phosphoserine phosphatase: serB (CDV25_02180).

[Arginine biosynthesis, ornithine => arginine (module M00844, partly present)]
1) Carbamoyl phosphate + L-Ornithine => L-Citrulline. Carbamoyl phosphate + L-Ornithine <=> Orthophosphate + L-Citrulline (R01398, EC 2.1.3.3). Catalysed by ornithine carbamoyltransferase: argF (CDV25_04655).
2) L-Citrulline + L-Aspartate => N-(L-Arginino)succinate. Reaction R01954.
3) N-(L-Arginino)succinate => L-Arginine + Fumarate. N-(L-Arginino)succinate <=> Fumarate + L-Arginine (R01086, EC 4.3.2.1). Catalysed by argininosuccinate lyase: argH (CDV25_04190).

[Further reactions]
Pyruvate => (S)-2-Acetolactate. (S)-2-Acetolactate + CO2 <=> 2 Pyruvate (R00226, EC 2.2.1.6). Catalysed by acetolactate synthase I/II/III large subunit: ilvB (CDV25_05855).
3-Methyl-2-oxobutanoic acid <=> L-Valine. L-Valine + 2-Oxoglutarate <=> 3-Methyl-2-oxobutanoic acid + L-Glutamate (R01214, EC 2.6.1.42). Catalysed by branched-chain amino acid aminotransferase: CDV25_09770.
2-Oxobutanoate => (S)-2-Aceto-2-hydroxybutanoate. Pyruvate + 2-Oxobutanoate <=> (S)-2-Aceto-2-hydroxybutanoate + CO2 (R08648, EC 2.2.1.6). Catalysed by acetolactate synthase I/II/III large subunit: ilvB.
(S)-3-Methyl-2-oxopentanoic acid <=> L-Isoleucine. L-Isoleucine + 2-Oxoglutarate <=> (S)-3-Methyl-2-oxopentanoic acid + L-Glutamate (R02199, EC 2.6.1.42). Catalysed by branched-chain amino acid aminotransferase: CDV25_09770.
N-Acetyl-L-glutamate => N-Acetyl-L-glutamate 5-phosphate. ATP + N-Acetyl-L-glutamate <=> ADP + N-Acetyl-L-glutamate 5-phosphate (R02649, EC 2.7.2.8). Catalysed by acetylglutamate kinase: argB (CDV25_07045).
3-Dehydroquinate => 3-Dehydroshikimate. 3-Dehydroquinate <=> 3-Dehydroshikimate + H2O (R03084, EC 4.2.1.10). Catalysed by 3-dehydroquinate dehydratase II: aroQ (CDV25_05240).
Shikimate 3-phosphate => 5-O-(1-Carboxyvinyl)-3-phosphoshikimate. Phosphoenolpyruvate + Shikimate 3-phosphate <=> Orthophosphate + 5-O-(1-Carboxyvinyl)-3-phosphoshikimate (R03460, EC 2.5.1.19). Catalysed by 3-phosphoshikimate 1-carboxyvinyltransferase: aroA (CDV25_08260).
5-O-(1-Carboxyvinyl)-3-phosphoshikimate => Chorismate. 5-O-(1-Carboxyvinyl)-3-phosphoshikimate <=> Chorismate + Orthophosphate (R01714, EC 4.2.3.5). Catalysed by chorismate synthase: CDV25_01890.
D-Glyceraldehyde 3-phosphate <=> 3-Phospho-D-glyceroyl phosphate. D-Glyceraldehyde 3-phosphate + Orthophosphate + NAD+ <=> 3-Phospho-D-glyceroyl phosphate + NADH + H+ (R01061, EC 1.2.1.12). Catalysed by glyceraldehyde 3-phosphate dehydrogenase (phosphorylating): gap (CDV25_01005), gap (CDV25_03945).
3-Phospho-D-glyceroyl phosphate <=> 3-Phospho-D-glycerate. ATP + 3-Phospho-D-glycerate <=> ADP + 3-Phospho-D-glyceroyl phosphate (R01512, EC 2.7.2.3). Catalysed by phosphoglycerate kinase: pgk (CDV25_02685).
2-Phospho-D-glycerate <=> Phosphoenolpyruvate. 2-Phospho-D-glycerate <=> Phosphoenolpyruvate + H2O (R00658, EC 4.2.1.11). Catalysed by enolase 1/2/3: eno (CDV25_00465).
L-Methionine => S-Adenosyl-L-methionine. Orthophosphate + Diphosphate + S-Adenosyl-L-methionine <=> ATP + L-Methionine + H2O (R00177, EC 2.5.1.6). Catalysed by S-adenosylmethionine synthetase: CDV25_05595.
S-Ribosyl-L-homocysteine => L-Homocysteine. S-Ribosyl-L-homocysteine <=> (S)-4,5-Dihydroxypentane-2,3-dione + L-Homocysteine (R01291, EC 4.4.1.21). Catalysed by S-ribosylhomocysteine lyase: CDV25_05365.
L-Cystathionine => L-Cysteine. L-Cystathionine + H2O <=> L-Cysteine + Ammonia + 2-Oxobutanoate (R01001, EC 4.4.1.1). Catalysed by cystathionine gamma-lyase: CDV25_08730.
O-Phospho-L-homoserine => L-Threonine. O-Phospho-L-homoserine + H2O <=> L-Threonine + Orthophosphate (R01466, EC 4.2.3.1). Catalysed by threonine synthase: CDV25_09740.
D-Fructose 1,6-bisphosphate <=> D-Glyceraldehyde 3-phosphate. D-Fructose 1,6-bisphosphate <=> Glycerone phosphate + D-Glyceraldehyde 3-phosphate (R01068, EC 4.1.2.13). Catalysed by fructose-bisphosphate aldolase, class II: fba (CDV25_01550).
L-Glutamate => L-Glutamyl 5-phosphate. ATP + L-Glutamate <=> ADP + L-Glutamyl 5-phosphate (R00239, EC 2.7.2.11). Catalysed by glutamate 5-kinase: proB (CDV25_03050).
Chorismate <=> Prephenate (R01715, EC 5.4.99.5). Catalysed by chorismate mutase / prephenate dehydratase: pheA (CDV25_03485).
Prephenate => Phenylpyruvate. Prephenate <=> Phenylpyruvate + H2O + CO2 (R01373, EC 4.2.1.51). Catalysed by chorismate mutase / prephenate dehydratase: pheA.
Phenylpyruvate => L-Phenylalanine. L-Phenylalanine + 2-Oxoglutarate <=> Phenylpyruvate + L-Glutamate (R00694, EC 2.6.1.1). Catalysed by aspartate aminotransferase: CDV25_02840.
3-(4-Hydroxyphenyl)pyruvate => L-Tyrosine. L-Tyrosine + 2-Oxoglutarate <=> 3-(4-Hydroxyphenyl)pyruvate + L-Glutamate (R00734, EC 2.6.1.1). Catalysed by aspartate aminotransferase: CDV25_02840.
Citrate <=> Isocitrate (R01324, EC 4.2.1.3). Catalysed by aconitate hydratase 2 / 2-methylisocitrate dehydratase: acnB (CDV25_00705).
L-Arogenate => L-Phenylalanine. L-Arogenate <=> L-Phenylalanine + H2O + CO2 (R00691, EC 4.2.1.51). Catalysed by chorismate mutase / prephenate dehydratase: pheA.
5-(5-Phospho-D-ribosylaminoformimino)-1-(5-phosphoribosyl)-imidazole-4-carboxamide <=> N-(5'-Phospho-D-1'-ribulosylformimino)-5-amino-1-(5''-phospho-D-ribosyl)-4-imidazolecarboxamide (R04640, EC 5.3.1.16). Catalysed by phosphoribosylformimino-5-aminoimidazole carboxamide ribotide isomerase: hisA (CDV25_05910).
N-(5'-Phospho-D-1'-ribulosylformimino)-5-amino-1-(5''-phospho-D-ribosyl)-4-imidazolecarboxamide => D-erythro-1-(Imidazol-4-yl)glycerol 3-phosphate. N-(5'-Phospho-D-1'-ribulosylformimino)-5-amino-1-(5''-phospho-D-ribosyl)-4-imidazolecarboxamide + L-Glutamine <=> D-erythro-1-(Imidazol-4-yl)glycerol 3-phosphate + 1-(5'-Phosphoribosyl)-5-amino-4-imidazolecarboxamide + L-Glutamate (R04558, EC 4.3.2.10). Catalysed by imidazole glycerol-phosphate synthase subunit HisH: hisH (CDV25_05915).
D-erythro-1-(Imidazol-4-yl)glycerol 3-phosphate => 3-(Imidazol-4-yl)-2-oxopropyl phosphate. D-erythro-1-(Imidazol-4-yl)glycerol 3-phosphate <=> 3-(Imidazol-4-yl)-2-oxopropyl phosphate + H2O (R03457, EC 4.2.1.19). Catalysed by imidazoleglycerol-phosphate dehydratase: hisB (CDV25_09255).
Pyruvate => Oxaloacetate. ATP + Pyruvate + HCO3- <=> ADP + Orthophosphate + Oxaloacetate (R00344, EC 6.4.1.1). Catalysed by pyruvate carboxylase subunit A: accC (CDV25_08560); pyruvate carboxylase subunit B: oadA (CDV25_02905).
3-Methyl-2-oxobutanoic acid => alpha-Isopropylmalate. alpha-Isopropylmalate + CoA <=> Acetyl-CoA + 3-Methyl-2-oxobutanoic acid + H2O (R01213, EC 2.3.3.13). Catalysed by 2-isopropylmalate synthase: CDV25_05880.
alpha-Isopropylmalate => (2R,3S)-3-Isopropylmalate. (2R,3S)-3-Isopropylmalate <=> alpha-Isopropylmalate (R10170, EC 4.2.1.33). Catalysed by 3-isopropylmalate/(R)-2-methylmalate dehydratase large subunit: leuC; 3-isopropylmalate/(R)-2-methylmalate dehydratase small subunit: CDV25_05975.
(2R,3S)-3-Isopropylmalate => 4-Methyl-2-oxopentanoate. (2R,3S)-3-Isopropylmalate + NAD+ <=> 4-Methyl-2-oxopentanoate + CO2 + NADH + H+ (R10052, EC 1.1.1.85). Catalysed by 3-isopropylmalate dehydrogenase: leuB.
L-Aspartate <=> Oxaloacetate. L-Aspartate + 2-Oxoglutarate <=> Oxaloacetate + L-Glutamate (R00355, EC 2.6.1.1). Catalysed by aspartate aminotransferase: CDV25_02840.
L-Aspartate => L-Asparagine. ATP + L-Aspartate + L-Glutamine + H2O <=> AMP + Diphosphate + L-Asparagine + L-Glutamate (R00578, EC 6.3.5.4). Catalysed by asparagine synthase (glutamine-hydrolysing): asnB (CDV25_01130), asnB (CDV25_01245), asnB (CDV25_01285), asnB (CDV25_01325).
L-Glutamate => L-Glutamine. ATP + L-Glutamate + Ammonia <=> ADP + Orthophosphate + L-Glutamine (R00253, EC 6.3.1.2). Catalysed by glutamine synthetase: glnA (CDV25_04210).
Glycine <=> L-Serine. 5,10-Methylenetetrahydrofolate + Glycine + H2O <=> Tetrahydrofolate + L-Serine (R00945, EC 2.1.2.1). Catalysed by glycine hydroxymethyltransferase: glyA (CDV25_08940).
O-Phospho-L-serine => L-Cysteine. O-Phospho-L-serine + Hydrogen sulfide <=> L-Cysteine + Orthophosphate (R07274, EC 2.5.1.47). Catalysed by cysteine synthase: cysK.
L-Histidinol => L-Histidine. L-Histidinol + 2 NAD+ + H2O <=> L-Histidine + 2 NADH + 2 H+ (R01158, EC 1.1.1.23). Catalysed by histidinol dehydrogenase: hisD (CDV25_06160).
L-Leucine <=> 4-Methyl-2-oxopentanoate. L-Leucine + 2-Oxoglutarate <=> 4-Methyl-2-oxopentanoate + L-Glutamate (R01090, EC 2.6.1.42). Catalysed by branched-chain amino acid aminotransferase: CDV25_09770.

[Modules complete in this genome]
Valine/isoleucine biosynthesis, pyruvate => valine / 2-oxobutanoate => isoleucine (M00019)
Cysteine biosynthesis, serine => cysteine (M00021)
Shikimate pathway, phosphoenolpyruvate + erythrose-4P => chorismate (M00022)
Tryptophan biosynthesis, chorismate => tryptophan (M00023)
Histidine biosynthesis, PRPP => histidine (M00026)
Ornithine biosynthesis, glutamate => ornithine (M00028)
Citrate cycle, first carbon oxidation, oxaloacetate => 2-oxoglutarate (M00010)
Pentose phosphate pathway, non-oxidative phase, fructose-6P => ribose-5P (M00007)
Proline biosynthesis, glutamate => proline (M00015)
Isoleucine biosynthesis, threonine => 2-oxobutanoate => isoleucine (M00570)
Leucine biosynthesis, 2-oxoisovalerate => 2-oxoisocaproate (M00432)
